Organism: Escherichia coli (strain K12 / MC4100 / BW2952)
Category: Metabolite Pathway / Metabolic
Propagated by homology from SMP0641535

## Summary
Phospholipids are membrane components in E. coli. The major phospholipids of E. coli are phosphatidylethanolamine, phosphatidylglycerol, and cardiolipin. All phospholipids contain sn-glycerol-3-phosphate esterified with fatty acids at the sn-1 and sn-2 positions. The reaction starts from a glycerone phosphate (dihydroxyacetone phosphate) produced in glycolysis. The glycerone phosphate is transformed into an sn-glycerol 3-phosphate (glycerol 3 phosphate) by NADPH-driven glycerol-3-phosphate dehydrogenase. sn-Glycerol 3-phosphate is transformed to a 1-acyl-sn-glycerol 3-phosphate (lysophosphatidic acid). This can be achieved by an sn-glycerol-3-phosphate acyltransferase that interacts either with a long-chain acyl-CoA or with an acyl-[acp]. The 1-acyl-sn-glycerol 3-phosphate is transformed into a 1,2-diacyl-sn-glycerol 3-phosphate (phosphatidic acid) through a 1-acylglycerol-3-phosphate O-acyltransferase. This compound is then converted into a CPD-diacylglycerol through a CTP phosphatidate cytididyltransferase. CPD-diacylglycerol can be transformed either into an L-1-phosphatidylserine or an L-1-phosphatidylglycerol-phosphate through a phosphatidylserine synthase or a phosphatidylglycerophosphate synthase, respectively. The L-1-phosphatidylserine transforms into L-1-phosphatidylethanolamine through a phosphatidylserine decarboxylase. On the other hand, L-1-phosphatidylglycerol-phosphate gets transformed into an L-1-phosphatidyl-glycerol through a phosphatidylglycerophosphatase. These 2 products combine to produce a cardiolipin and an ethanolamine. The L-1 phosphatidyl-glycerol can also interact with cardiolipin synthase resulting in a glycerol and a cardiolipin.

Pathway: Cardiolipin Biosynthesis CL(19:0cycw7/10:0(3-OH)/10:0/10:0) (SMP0670501)